Path2Models BMID000000140669: Reactions with no subsystem (part 3 of 6)
Organism: Acaryochloris marina (strain MBIC 11017)
832 reactions and 810 genes.

- ATP + messenger RNA <-> diphosphate(3-) + messenger RNA in the intracellular. MNXR62071_i (EC 2.7.7.19), encoded by MetaCyc_GCZJ_1003_MONOMER or MetaCyc_GCZJ_5449_MONOMER.
- H(+) + canavaninosuccinate + diphosphate(3-) + AMP <-> O-ureidohomoserine + ATP + L-aspartate(1-) in the intracellular. MNXR20784_i (EC 6.3.4.5), encoded by MetaCyc_GCZJ_4221_MONOMER.
- carbamoyl phosphate(2-) + L-canaline <-> O-ureidohomoserine + phosphate in the intracellular. MNXR23556_i (EC 2.1.3.-), encoded by MetaCyc_GCZJ_5608_MONOMER.
- H2O + N-acyl-L-aspartic acid <-> L-aspartate(1-) + fatty acid anion in the intracellular. N-Acyl-L-aspartate amidohydrolase (EC 3.5.1.15), encoded by MetaCyc_GCZJ_5945_MONOMER.
- H(+) + fatty acid anion + a primary alcohol <-> carboxylic ester + H2O in the intracellular. Carboxylic-ester hydrolase (EC 3.1.1.1), encoded by MetaCyc_GCZJ_5744_MONOMER.
- H2O + an N-acylated aliphatic-L-amino acid <-> fatty acid anion + an aliphatic L-amino acid in the intracellular. MNXR61872_i (EC 3.5.1.14), encoded by MetaCyc_GCZJ_1913_MONOMER.
- H(+) + fatty acid anion + phosphate <-> acyl monophosphate + H2O in the intracellular. Acyl phosphate phosphohydrolase (EC 3.6.1.7), encoded by MetaCyc_GCZJ_6373_MONOMER.
- H2O + fatty aldehyde + NAD(+) <-> H(+) + NADH(2-) + fatty acid anion in the intracellular. MNXR63220_i (EC 1.2.1.3), encoded by MetaCyc_GCZJ_1855_MONOMER.
- H2O + monocarboxylic acid amide <-> H(+) + NH4(+) + fatty acid anion in the intracellular. Monocarboxylic acid amide amidohydrolase (EC 3.5.1.4), encoded by MetaCyc_GCZJ_2023_MONOMER or MetaCyc_GCZJ_5615_MONOMER.
- H2O + aldehyde + NADP(+) <-> 2 H(+) + NADPH + fatty acid anion in the intracellular. aldehyde:NADP+ oxidoreductase (EC 1.2.1.4, 1.2.1.5), encoded by MetaCyc_GCZJ_1325_MONOMER or MetaCyc_GCZJ_3099_MONOMER.
- H2O + dioxygen + an alkylamine <-> H(+) + NH4(+) + hydrogen peroxide + aldehyde in the intracellular. RCH2NH2:oxygen oxidoreductase(deaminating)(flavin-containing) (EC 1.4.3.10, 1.4.3.12, 1.4.3.21, 1.4.3.22, 1.4.3.4, 1.4.3.5, 1.4.3.8), encoded by MetaCyc_GCZJ_1993_MONOMER.
- a primary alcohol + 2 an oxidized cytochrome c550 <-> aldehyde + 2 a reduced cytochrome c550 in the intracellular. MNXR37387_i (EC 1.1.2.8), encoded by MetaCyc_GCZJ_437_MONOMER or MetaCyc_GCZJ_1324_MONOMER or MetaCyc_GCZJ_2452_MONOMER.
- a primary alcohol + an oxidized azurin <-> aldehyde + a reduced azurin in the intracellular. alcohol:azurin oxidoreductase (EC 1.1.9.1), encoded by MetaCyc_GCZJ_437_MONOMER or MetaCyc_GCZJ_1324_MONOMER or MetaCyc_GCZJ_2452_MONOMER.
- 2 an oxidized cytochrome cL + a primary alcohol <-> 2 a reduced cytochrome cL + aldehyde in the intracellular. MNXR37386_i (EC 1.1.2.7), encoded by MetaCyc_GCZJ_437_MONOMER or MetaCyc_GCZJ_1324_MONOMER or MetaCyc_GCZJ_2452_MONOMER.
- H(+) + a 2-oxocarboxylate <-> CO(2) + aldehyde in the intracellular. 2-oxo-acid carboxy-lyase (aldehyde-forming) (EC 4.1.1.1), encoded by MetaCyc_GCZJ_1860_MONOMER.
- H(+) + pyruvate + a [pyruvate dehydrogenase E2 protein] N6-lipoyl-L-lysine <-> CO(2) + a [pyruvate dehydrogenase E2 protein] N6-S-acetyldihydrolipoyl-L-lysine in the intracellular. MNXR24112_i (EC 1.2.4.1), encoded by MetaCyc_GCZJ_689_MONOMER or MetaCyc_GCZJ_1340_MONOMER.
- Thiamine diphosphate + a [pyruvate dehydrogenase E2 protein] N6-S-acetyldihydrolipoyl-L-lysine <-> a [pyruvate dehydrogenase E2 protein] N6-lipoyl-L-lysine + 2-Hydroxyethyl-ThPP in the intracellular. MNXR62612_i, encoded by MetaCyc_GCZJ_689_MONOMER or MetaCyc_GCZJ_1340_MONOMER.
- pyruvate + 2-Hydroxyethyl-ThPP <-> H(+) + 2-acetyllactate + Thiamine diphosphate in the intracellular. 2-Acetolactate pyruvate-lyase (carboxylating) (EC 2.2.1.6), encoded by AM1_1865 or AM1_2118 or AM1_3085.
- H(+) + 2-acetyllactate + an oxidized electron acceptor <-> CO(2) + butane-2,3-dione + AH2 in the intracellular. MNXR63289_i, no gene assigned.
- chloroacetaldehyde + AH2 <-> 2-chloroethanol + an oxidized electron acceptor in the intracellular. MNXR62038_i (EC 1.1.99.-), no gene assigned.
- AH2 + beta-zeacarotene + dioxygen <-> hydroxy-β-zeacarotene + H2O + an oxidized electron acceptor in the intracellular. MNXR63436_i (EC 1.14.99.-), encoded by MetaCyc_GCZJ_3625_MONOMER.
- pyruvate + AH2 <-> (S)-lactate + an oxidized electron acceptor in the intracellular. MNXR62000_i, encoded by MetaCyc_GCZJ_5012_MONOMER.
- 2 H(+) + 2-iminoacetate + 5'-deoxyadenosine + L-methionine zwitterion + 4-methylphenol + an oxidized electron acceptor <-> S-adenosyl-L-methionine + AH2 + L-tyrosine zwitterion in the intracellular. MNXR57578_i (EC 4.1.99.19), no gene assigned.
- AH2 <-> an oxidized electron acceptor + H2 in the intracellular. hydrogen:(acceptor) oxidoreductase (EC 1.12.1.2, 1.12.2.1, 1.12.99.6), encoded by MetaCyc_GCZJ_7769_MONOMER or MetaCyc_GCZJ_846_MONOMER.
- 2 H(+) + 3 AH2 + heme b + 3 dioxygen <-> Fe(2+) + 3 H2O + biliverdin(2-) + carbon monoxide + 3 an oxidized electron acceptor in the intracellular. MNXR61977_i (EC 1.14.99.3), encoded by MetaCyc_GCZJ_7308_MONOMER or MetaCyc_GCZJ_7404_MONOMER or MetaCyc_GCZJ_461_MONOMER or MetaCyc_GCZJ_843_MONOMER.
- 3 H(+) + 5'-deoxyadenosine + formate + L-methionine zwitterion + 4-amino-2-methyl-5-phosphonatomethylpyrimidine(2-) + carbon monoxide <-> S-adenosyl-L-methionine + 5-amino-1-(5-phosphonato-D-ribosyl)imidazol-3-ium in the intracellular. MNXR57577_i (EC 4.1.99.17), encoded by MetaCyc_GCZJ_2991_MONOMER.
- 2 H(+) + S-adenosyl-L-methionine + cobalt-precorrin-7 <-> CO(2) + S-adenosyl-L-homocysteine + cobalt-precorrin-8x in the intracellular. MNXR9219_i (EC 2.1.1.196), no gene assigned.
- cobalt-precorrin-8x <-> cobyrinate in the intracellular. MNXR37818_i, encoded by MetaCyc_GCZJ_3652_MONOMER.
- 2 H2O + 2 ATP + 2 L-glutamine zwitterion + cobyrinate <-> 3 H(+) + 2 ADP + 2 L-glutamate + 2 phosphate + cob(II)yrinic acid a,c diamide(4-) in the intracellular. MNXR63614_i (EC 6.3.5.11), encoded by MetaCyc_GCZJ_2870_MONOMER.
- 3 H(+) + flavin mononucleotide + 2 cob(I)yrinate a,c-diamide <-> FMNH2 + 2 cob(II)yrinic acid a,c diamide(4-) in the intracellular. MNXR62101_i (EC 1.16.8.1), encoded by MetaCyc_GCZJ_5990_MONOMER.
- H(+) + NADH(2-) + FMNH2 + dioxygen <-> 5,6-dimethylbenzimidazole + D-erythrose 4-phosphate(2-) + unknown + NAD(+) in the intracellular. MNXR23444_i (EC 1.14.99.40), no gene assigned.
- selenophosphate + tRNA containing 5-methylaminomethyl-2-thiouridylate <-> tRNA containing 5-methylaminomethyl-2-selenouridine + unknown in the intracellular. MNXR24134_i, encoded by MetaCyc_GCZJ_1563_MONOMER.
- H(+) + NADH(2-) + an [apo BCAA dehydrogenase E2 protein] N6-lipoyl-L-lysine <-> an [apo BCAA dehydrogenase E2 protein] N6-dihydrolipoyl-L-lysine + NAD(+) in the intracellular. MNXR22918_i (EC 1.8.1.4), no gene assigned.
- 2-methylbutanoyl-CoA + an [apo BCAA dehydrogenase E2 protein] N6-dihydrolipoyl-L-lysine <-> [lipoamide acyltransferase] N6-S-[2-methylbutanoyl]dihydrolipoyl-L-lysine + CoA in the intracellular. MNXR37192_i (EC 2.3.1.168), no gene assigned.
- (S)-3-methyl-2-oxovalerate + an [apo BCAA dehydrogenase E2 protein] N6-lipoyl-L-lysine <-> [lipoamide acyltransferase] N6-S-[2-methylbutanoyl]dihydrolipoyl-L-lysine + CO(2) in the intracellular. MNXR20554_i (EC 1.2.4.4), encoded by MetaCyc_GCZJ_3558_MONOMER.
- CoA + (S)-3-methyl-2-oxovalerate + NAD(+) <-> NADH(2-) + CO(2) + 2-methylbutanoyl-CoA in the intracellular. (S)-3-methyl-2-oxopentanoate:NAD+ 2-oxidoreductase (CoA-methylbutanoylating) (EC 1.2.1.-, 1.2.1.25), encoded by MetaCyc_GCZJ_689_MONOMER.
- an oxidized electron-transfer flavoprotein + 2-methylbutanoyl-CoA <-> a reduced electron-transfer flavoprotein + 2-methylbut-2-enoyl-CoA in the intracellular. MNXR36760_i (EC 1.3.8.5), no gene assigned.
- crotonoyl-CoA(4-) + a reduced electron-transfer flavoprotein <-> an oxidized electron-transfer flavoprotein + butanoyl-CoA in the intracellular. MNXR20180_i (EC 1.3.8.1), no gene assigned.
- H2O + an oxidized electron-transfer flavoprotein + sarcosine <-> a reduced electron-transfer flavoprotein + glycine + formaldehyde in the intracellular. MNXR24757_i (EC 1.5.8.3), no gene assigned.
- an oxidized electron-transfer flavoprotein + decanoyl-CoA <-> a reduced electron-transfer flavoprotein + trans-dec-2-enoyl-CoA in the intracellular. MNXR63112_i (EC 1.3.8.7), encoded by MetaCyc_GCZJ_6849_MONOMER or MetaCyc_GCZJ_6695_MONOMER or MetaCyc_GCZJ_395_MONOMER or MetaCyc_GCZJ_2140_MONOMER.
- an oxidized electron-transfer flavoprotein + a medium-chain 2,3,4-saturated fatty acyl CoA <-> a reduced electron-transfer flavoprotein + a medium-chain trans-2,3-dehydroacyl-CoA in the intracellular. MNXR62459_i (EC 1.3.8.7), encoded by MetaCyc_GCZJ_6849_MONOMER or MetaCyc_GCZJ_6695_MONOMER or MetaCyc_GCZJ_395_MONOMER or MetaCyc_GCZJ_2140_MONOMER.
- an oxidized electron-transfer flavoprotein + a 2,3,4-saturated fatty acyl CoA <-> a reduced electron-transfer flavoprotein + a trans-2-enoyl-CoA in the intracellular. MNXR61857_i (EC 1.3.8.-), encoded by MetaCyc_GCZJ_6849_MONOMER or MetaCyc_GCZJ_6695_MONOMER or MetaCyc_GCZJ_395_MONOMER or MetaCyc_GCZJ_2140_MONOMER.
- a cis-3-enoyl-CoA <-> a trans-2-enoyl-CoA in the intracellular. MNXR20332_i (EC 5.3.3.8), encoded by MetaCyc_GCZJ_2138_MONOMER.
- H2O + a trans-2-enoyl-CoA <-> a (3R)-3-hydroxyacyl-CoA in the intracellular. MNXR22911_i (EC 4.2.1.119), encoded by MetaCyc_GCZJ_1611_MONOMER.
- a cis-2-enoyl-CoA + H2O <-> a (3R)-3-hydroxyacyl-CoA in the intracellular. MNXR22956_i (EC 4.2.1.17), encoded by MetaCyc_GCZJ_1611_MONOMER.
- H(+) + CO(2) + succinate(2-) + formaldehyde + cytosine <-> N3-methylcytosine + 2-oxoglutarate + dioxygen in the intracellular. MNXR24376_i (EC 1.14.11.33), encoded by MetaCyc_GCZJ_4912_MONOMER.
- CO(2) + succinate(2-) + 2-hydroxyphytanoyl-CoA(4-) <-> 2-oxoglutarate + dioxygen + phytanoyl-CoA(4-) in the intracellular. phytanoyl-CoA, 2-oxoglutarate:oxygen oxidoreductase (2-hydroxylating) (EC 1.14.11.18), encoded by MetaCyc_GCZJ_513_MONOMER or MetaCyc_GCZJ_974_MONOMER.
- CO(2) + succinate(2-) + a 2-hydroxy-3-methyl-branched 2,3,4-saturated fatty acyl-CoA <-> 2-oxoglutarate + dioxygen + a 3-methyl-branched 2,3,4-saturated fatty acyl-CoA in the intracellular. MNXR64142_i (EC 1.14.11.-), encoded by MetaCyc_GCZJ_513_MONOMER or MetaCyc_GCZJ_974_MONOMER.
- diphosphate(3-) + AMP + a 3-methyl-branched 2,3,4-saturated fatty acyl-CoA <-> CoA + ATP + a 3-methyl-branched 2,3,4-saturated fatty acid in the intracellular. MNXR64141_i (EC 6.2.1.-), encoded by MetaCyc_GCZJ_2137_MONOMER or MetaCyc_GCZJ_5548_MONOMER.
- H(+) + CO(2) + a nucleobase within DNA + succinate(2-) + formaldehyde <-> a methylated nucleobase within DNA + 2-oxoglutarate + dioxygen in the intracellular. MNXR22082_i (EC 1.14.11.33), encoded by MetaCyc_GCZJ_4912_MONOMER.
- CO(2) + adenine + succinate(2-) + acetaldehyde <-> 1-ethyladenine + 2-oxoglutarate + dioxygen in the intracellular. MNXR24377_i (EC 1.14.11.33), encoded by MetaCyc_GCZJ_4912_MONOMER.
- H(+) + CO(2) + adenine + succinate(2-) + formaldehyde <-> N1-methyladenine + 2-oxoglutarate + dioxygen in the intracellular. MNXR24375_i (EC 1.14.11.33), encoded by MetaCyc_GCZJ_4912_MONOMER.
- CO(2) + succinate(2-) + peptide-3-hydroxy-L-aspartate <-> a [protein]-L-aspartate + 2-oxoglutarate + dioxygen in the intracellular. MNXR62060_i (EC 1.14.11.16), encoded by MetaCyc_GCZJ_714_MONOMER or MetaCyc_GCZJ_715_MONOMER or MetaCyc_GCZJ_716_MONOMER.
- 2 H(+) + 2-oxoglutarate + dioxygen <-> 3 CO(2) + H2O + ethene in the intracellular. 2-oxoglutarate:oxygen oxidoreductase (decarboxylating, ethylene-forming) (EC 1.13.12.19), no gene assigned.
- H(+) + 3-methyl-2-oxobutanoate <-> CO(2) + isobutyraldehyde in the intracellular. MNXR22886_i (EC 4.1.1.72), encoded by MetaCyc_GCZJ_3074_MONOMER.
- H(+) + NADH(2-) + isobutyraldehyde <-> isobutanol + NAD(+) in the intracellular. MNXR22890_i (EC 1.1.1.1), encoded by MetaCyc_GCZJ_437_MONOMER or MetaCyc_GCZJ_1324_MONOMER or MetaCyc_GCZJ_2452_MONOMER.
- H(+) + NADH(2-) + lipoamide <-> (R)-dihydrolipoamide + NAD(+) in the intracellular. Dihydrolipoamide:NAD+ oxidoreductase (EC 1.8.1.4), encoded by MetaCyc_GCZJ_4348_MONOMER.
- 2 H(+) + NADH(2-) + urate <-> 9H-xanthine + H2O + NAD(+) in the intracellular. MNXR26379_i (EC 1.17.1.4), encoded by MetaCyc_GCZJ_248_MONOMER.
- H(+) + NADH(2-) + 17alpha-hydroxypregn-5-ene-3,20-dione <-> 17alpha-hydroxypregnenolone + NAD(+) in the intracellular. MNXR11285_i (EC 1.1.1.145), encoded by MetaCyc_GCZJ_7820_MONOMER.
- H(+) + NADH(2-) + a 3-oxo-δ5-steroid <-> a 3β-hydroxy-δ5-steroid + NAD(+) in the intracellular. MNXR19173_i (EC 1.1.1.145), encoded by MetaCyc_GCZJ_7820_MONOMER.
- H(+) + NADH(2-) + pregn-5-ene-3,20-dione <-> pregnenolone + NAD(+) in the intracellular. MNXR24684_i (EC 1.1.1.145), encoded by MetaCyc_GCZJ_7820_MONOMER.
- H(+) + NADH(2-) + 3-oxo-24-ethyl-cholest-5-ene <-> sitosterol + NAD(+) in the intracellular. MNXR22367_i (EC 1.1.1.145), encoded by MetaCyc_GCZJ_7820_MONOMER.
- H2O + 2 NAD(+) + UDP-N-acetyl-alpha-D-mannosamine <-> 3 H(+) + 2 NADH(2-) + UDP-N-acetyl-beta-D-mannosaminouronate in the intracellular. MNXR64215_i (EC 1.1.1.-), encoded by MetaCyc_GCZJ_3613_MONOMER or MetaCyc_GCZJ_5748_MONOMER.
- NADH(2-) + H2O <-> (6R)-6beta-hydroxy-1,4,5,6-tetrahydronicotinamide adenine dinucleotide in the intracellular. MNXR22349_i, no gene assigned.
- H(+) + NADH(2-) + cholest-5-en-3-one <-> cholesterol + NAD(+) in the intracellular. MNXR22309_i (EC 1.1.1.145), encoded by MetaCyc_GCZJ_7820_MONOMER.
- H(+) + NADH(2-) + 3-methylthiopropanal <-> 3-methylthiopropanol + NAD(+) in the intracellular. MNXR22914_i (EC 1.1.1.1), encoded by MetaCyc_GCZJ_437_MONOMER or MetaCyc_GCZJ_1324_MONOMER or MetaCyc_GCZJ_2452_MONOMER.
- H(+) + NADH(2-) + 3-dehydrocholate <-> isocholate + NAD(+) in the intracellular. MNXR21503_i, encoded by MetaCyc_GCZJ_7820_MONOMER.
- H(+) + NADH(2-) + 3-methoxy-4-hydroxyphenylglycolaldehyde <-> 3-methoxy-4-hydroxyphenylglycol + NAD(+) in the intracellular. MNXR21100_i (EC 1.1.1.1), encoded by MetaCyc_GCZJ_437_MONOMER or MetaCyc_GCZJ_1324_MONOMER or MetaCyc_GCZJ_2452_MONOMER.
- phytol + NAD(+) <-> phytenal: C20H38O + NADH(2-) + H(+) in the intracellular. RXN66-478, encoded by MetaCyc_GCZJ_437_MONOMER or MetaCyc_GCZJ_1324_MONOMER or MetaCyc_GCZJ_2452_MONOMER.
- H(+) + NADH(2-) + 3-methylbutanal <-> isoamylol + NAD(+) in the intracellular. 3-Methylbutanol:NAD(P) oxidoreductase (EC 1.1.1.1, 1.1.1.265), encoded by MetaCyc_GCZJ_437_MONOMER or MetaCyc_GCZJ_1324_MONOMER or MetaCyc_GCZJ_2452_MONOMER.
- H(+) + NADH(2-) + 3-indoleglycolaldehyde <-> NAD(+) + indole-3-glycol in the intracellular. MNXR22689_i (EC 1.1.1.1), encoded by MetaCyc_GCZJ_437_MONOMER or MetaCyc_GCZJ_1324_MONOMER or MetaCyc_GCZJ_2452_MONOMER.
- H(+) + NADH(2-) + oxalatosuccinate(3-) <-> D-threo-isocitrate(3-) + NAD(+) in the intracellular. MNXR5767_i (EC 1.1.1.-, 1.1.1.41), encoded by MetaCyc_GCZJ_5740_MONOMER.
- H2O + cis-aconitate(3-) <-> D-threo-isocitrate(3-) in the intracellular. MNXR444_i (EC 4.2.1.3), no gene assigned.
- citrate <-> D-threo-isocitrate(3-) in the intracellular. RXN-14047, encoded by MetaCyc_GCZJ_1620_MONOMER.
- H(+) + NADH(2-) + 2-methylbutanal <-> 2-methylbutan-1-ol + NAD(+) in the intracellular. MNXR22908_i (EC 1.1.1.1), encoded by MetaCyc_GCZJ_437_MONOMER or MetaCyc_GCZJ_1324_MONOMER or MetaCyc_GCZJ_2452_MONOMER.
- H(+) + NADH(2-) + (5-hydroxyindol-3-yl)acetaldehyde <-> NAD(+) + 5-hydroxytryptophol in the intracellular. MNXR21032_i (EC 1.1.1.1), encoded by MetaCyc_GCZJ_437_MONOMER or MetaCyc_GCZJ_1324_MONOMER or MetaCyc_GCZJ_2452_MONOMER.
- H(+) + NADH(2-) + 3-dehydrocholate <-> cholate + NAD(+) in the intracellular. MNXR21502_i (EC 1.1.1.-), no gene assigned.
- H(+) + 3alpha,7alpha-dihydroxy-12-oxo-5beta-cholanate + NADPH <-> cholate + NADP(+) in the intracellular. 3alpha,7alpha,12alpha-trihydroxy-5beta-cholanate:NADP+ 12-oxidoreductase (EC 1.1.1.176), no gene assigned.
- H(+) + NADH(2-) + 3alpha,12alpha-dihydroxy-7-oxo-5beta-cholanate <-> cholate + NAD(+) in the intracellular. 3alpha,7alpha,12alpha-Trihydroxy-5beta-cholanate:NAD+ 7-oxidoreductase (EC 1.1.1.159), encoded by MetaCyc_GCZJ_6127_MONOMER.
- H2O + D-glyceraldehyde 3-phosphate + NAD(+) <-> 2 H(+) + NADH(2-) + 3-phospho-D-glycerate in the intracellular. MNXR22555_i (EC 1.2.1.3), encoded by MetaCyc_GCZJ_1855_MONOMER.
- 5,6,7,8-tetrahydrobiopterin + NAD(+) <-> H(+) + NADH(2-) + 7,8-dihydrobiopterin in the intracellular. MNXR37719_i (EC 1.5.1.-), no gene assigned.
- 4a-hydroxytetrahydrobiopterin <-> H2O + 7,8-dihydrobiopterin in the intracellular. MNXR37718_i (EC 4.2.1.96), encoded by MetaCyc_GCZJ_2411_MONOMER.
- H2O + NAD(+) + 3-dimethylsulfoniopropionaldehyde <-> 2 H(+) + NADH(2-) + S,S-dimethyl-beta-propiothetin in the intracellular. MNXR24001_i (EC 1.2.1.3), encoded by MetaCyc_GCZJ_1855_MONOMER.
- H(+) + NADH(2-) + 2-methylacetoacetyl-CoA(4-) <-> 2-methyl-3-hydroxybutyryl-CoA + NAD(+) in the intracellular. MNXR61443_i (EC 1.1.1.178), encoded by MetaCyc_GCZJ_5620_MONOMER.
- H2O + 2-methylbut-2-enoyl-CoA <-> 2-methyl-3-hydroxybutyryl-CoA in the intracellular. MNXR64201_i (EC 4.2.1.17), encoded by MetaCyc_GCZJ_1611_MONOMER.
- 2 H(+) + NADH(2-) + (2-trans-6-trans)-farnesoate <-> (2E,6E)-farnesal + H2O + NAD(+) in the intracellular. MNXR62414_i (EC 1.2.1.3), encoded by MetaCyc_GCZJ_1855_MONOMER.
- phytenal: C20H38O + NAD(+) + H2O <-> phytenate: C20H37O2 + NADH(2-) + 2 H(+) in the intracellular. RXN66-479, no gene assigned.
- 4 H(+) + NADH(2-) + 3-oxocholest-4-en-26-oate <-> 3-oxocholest-4-en-26-al + H2O + NAD(+) in the intracellular. MNXR62693_i (EC 1.2.1.-), no gene assigned.
- H(+) + NADH(2-) + dioxygen + 3-oxocholest-4-en-26-ol <-> 3-oxocholest-4-en-26-al + 2 H2O + NAD(+) in the intracellular. MNXR62694_i (EC 1.1.1.-), no gene assigned.
- H2O + fatty aldehyde + NAD(+) <-> 2 H(+) + NADH(2-) + a straight chain 2,3,4-saturated fatty acid in the intracellular. MNXR64148_i (EC 1.2.1.-), no gene assigned.
- diphosphate(3-) + AMP + a straight chain 2,3,4-saturated fatty acyl CoA <-> CoA + ATP + a straight chain 2,3,4-saturated fatty acid in the intracellular. MNXR64149_i (EC 6.2.1.-), encoded by MetaCyc_GCZJ_2137_MONOMER or MetaCyc_GCZJ_5548_MONOMER.
- H(+) + NADH(2-) + propanoyl-CoA <-> CoA + NAD(+) + propanal in the intracellular. MNXR62675_i (EC 1.2.1.-), encoded by MetaCyc_GCZJ_437_MONOMER.
- NAD(+) <-> cyclic ADP-ribose: C15H20N5O13P2 + nicotinamide in the intracellular. RXN-13872, no gene assigned.
- H2O + 3-cyanopyridine <-> nicotinamide in the intracellular. MNXR11688_i (EC 4.2.1.84), encoded by MetaCyc_GCZJ_1183_MONOMER or MetaCyc_GCZJ_1184_MONOMER or MetaCyc_GCZJ_1185_MONOMER.
- cyclic ADP-ribose: C15H20N5O13P2 + H2O <-> ADP-D-ribose + H(+) in the intracellular. RXN-13873, no gene assigned.
- ADP-D-ribosyl-(dinitrogen reductase) <-> a dinitrogen reductase + ADP-D-ribose in the intracellular. MNXR19817_i (EC 3.2.2.24), encoded by MetaCyc_GCZJ_4_MONOMER or MetaCyc_GCZJ_1915_MONOMER.
- 2 H2O + zeaxanthin + 2 NAD(+) <-> 2 H(+) + 2 NADH(2-) + 2 dioxygen + all-trans-beta-carotene in the intracellular. beta-carotene,NADH:oxygen oxidoreductase (3,3'-hydroxylating) (EC 1.14.13.129), encoded by MetaCyc_GCZJ_3625_MONOMER.
- H2O + NAD(+) + precorrin-3B <-> H(+) + NADH(2-) + precorrin-3A(7-) + dioxygen in the intracellular. MNXR37261_i (EC 1.14.13.83), no gene assigned.
- NADH(2-) + 3-ammonio-2-oxopropyl phosphate(1-) + CO(2) <-> 4-(phosphonooxy)-L-threonine + NAD(+) in the intracellular. 4-(phosphonooxy)threonine:NAD oxidoreductase (EC 1.1.1.262), encoded by MetaCyc_GCZJ_4541_MONOMER.
- H2O + octanal + NAD(+) <-> 2 H(+) + NADH(2-) + octanoate in the intracellular. MNXR20704_i (EC 1.2.1.3), encoded by MetaCyc_GCZJ_1325_MONOMER or MetaCyc_GCZJ_3099_MONOMER.
- 2 H(+) + NADH(2-) + 3-oxo-24-ethyl-cholest-4-en-26-oate <-> 3-oxo-24-ethyl-26-al-cholest-4-ene + H2O + NAD(+) in the intracellular. MNXR22364_i (EC 1.2.1.-), no gene assigned.
- H(+) + NADH(2-) + 3-oxo-24-ethyl-26-al-cholest-4-ene <-> 3-oxo-24-ethyl-26-hydroxy-cholest-4-ene + NAD(+) in the intracellular. MNXR22365_i (EC 1.1.1.-), no gene assigned.
- H(+) + NADH(2-) + 3-oxo-24-ethyl-cholest-4-ene + dioxygen <-> 3-oxo-24-ethyl-26-hydroxy-cholest-4-ene + H2O + NAD(+) in the intracellular. MNXR22366_i (EC 1.14.13.-), no gene assigned.
- H(+) + NADH(2-) <-> NAD(+) + H2 in the intracellular. Hydrogen:NAD+ oxidoreductase (EC 1.12.1.2, 1.8.1.15), encoded by MetaCyc_GCZJ_7764_MONOMER or MetaCyc_GCZJ_7769_MONOMER or MetaCyc_GCZJ_846_MONOMER.
- H(+) + NADPH <-> NADP(+) + H2 in the intracellular. hydrogen:NADP+ oxidoreductase (EC 1.12.1.2, 1.12.1.3), encoded by MetaCyc_GCZJ_7769_MONOMER or MetaCyc_GCZJ_846_MONOMER.
- H(+) + an enoylglutaryl-[acp] methyl ester + NADPH <-> a glutaryl-[acp] methyl ester + NADP(+) in the intracellular. MNXR21508_i (EC 1.3.1.10), no gene assigned.
- a 3-oxo-pimelyl-[acp] methyl ester + CO(2) + holo-[acyl-carrier protein] <-> a glutaryl-[acp] methyl ester + a malonyl-[acp] in the intracellular. MNXR37413_i (EC 2.3.1.41), no gene assigned.
- a cis-delta13-C32:1-[acp] + a malonyl-[acp] <-> a cis-delta15-3-oxo-C34:1-[acp] + CO(2) + holo-[acyl-carrier protein] in the intracellular. MNXR64047_i (EC 2.3.1.41), no gene assigned.
- H(+) + a cis-delta15-3-oxo-C34:1-[acp] + NADPH <-> a cis-delta15-3-hydroxyC34:1-[acp] + NADP(+) in the intracellular. MNXR64051_i (EC 1.1.1.100), encoded by MetaCyc_GCZJ_5622_MONOMER or MetaCyc_GCZJ_6127_MONOMER or MetaCyc_GCZJ_6348_MONOMER.
- H(+) + NADPH + selenodiglutathione(2-) <-> H(+) + NADP(+) + glutathione + glutathioselenol(1-) in the intracellular. MNXR62701_i, no gene assigned.
- 2 glutathione + an oxidized glutaredoxin <-> glutathione disulfide(2-) + a reduced glutaredoxin in the intracellular. MNXR20655_i (EC 1.8.4.-), no gene assigned.
- H2O + arsenite(1-) + an oxidized glutaredoxin <-> a reduced glutaredoxin + arsenate(2-) in the intracellular. MNXR24028_i (EC 1.20.4.1), encoded by MetaCyc_GCZJ_587_MONOMER.
- 3 H(+) + selenous acid + AMP + glutathione disulfide(2-) <-> 2 H(+) + adenosine 5'-phosphoselenate + 2 glutathione in the intracellular. MNXR62674_i (EC 1.8.4.9), no gene assigned.
- H2O + S-(2-hydroxyacyl)glutathione <-> glutathione + 2-hydroxy carboxylate in the intracellular. S-(2-Hydroxyacyl)glutathione hydrolase (EC 3.1.2.6), encoded by MetaCyc_GCZJ_5775_MONOMER.
- glutathione + 4-hydroxynon-2-enal <-> 4-hydroxy-2-nonenal-glutathione conjugate in the intracellular. MNXR63158_i (EC 2.5.1.18), encoded by MetaCyc_GCZJ_6920_MONOMER or MetaCyc_GCZJ_851_MONOMER or MetaCyc_GCZJ_939_MONOMER or MetaCyc_GCZJ_1220_MONOMER or MetaCyc_GCZJ_1598_MONOMER or MetaCyc_GCZJ_2597_MONOMER or MetaCyc_GCZJ_2649_MONOMER or MetaCyc_GCZJ_4739_MONOMER or MetaCyc_GCZJ_5475_MONOMER or MetaCyc_GCZJ_8204_MONOMER or MetaCyc_GCZJ_6443_MONOMER.
- glutathione + RX <-> HX + a glutathione-toxin conjugate in the intracellular. MNXR20437_i (EC 2.5.1.18), encoded by MetaCyc_GCZJ_6920_MONOMER or MetaCyc_GCZJ_851_MONOMER or MetaCyc_GCZJ_939_MONOMER or MetaCyc_GCZJ_1220_MONOMER or MetaCyc_GCZJ_1598_MONOMER or MetaCyc_GCZJ_2597_MONOMER or MetaCyc_GCZJ_2649_MONOMER or MetaCyc_GCZJ_4739_MONOMER or MetaCyc_GCZJ_5475_MONOMER or MetaCyc_GCZJ_8204_MONOMER or MetaCyc_GCZJ_6443_MONOMER.
- H(+) + 2,4-dinitrophenyl-S-glutathione + Cl(-) <-> 1-chloro-2,4-dinitrobenzene + glutathione in the intracellular. MNXR61974_i (EC 2.5.1.18), encoded by MetaCyc_GCZJ_6920_MONOMER or MetaCyc_GCZJ_851_MONOMER or MetaCyc_GCZJ_939_MONOMER or MetaCyc_GCZJ_1220_MONOMER or MetaCyc_GCZJ_1598_MONOMER or MetaCyc_GCZJ_2597_MONOMER or MetaCyc_GCZJ_2649_MONOMER or MetaCyc_GCZJ_4739_MONOMER or MetaCyc_GCZJ_5475_MONOMER or MetaCyc_GCZJ_8204_MONOMER or MetaCyc_GCZJ_6443_MONOMER.
- H(+) + 3alpha,12alpha-dihydroxy-7-oxo-5beta-cholanate + NADPH <-> 7-epicholate + NADP(+) in the intracellular. MNXR9994_i (EC 1.1.1.201), no gene assigned.
- H(+) + 3alpha,7alpha-dihydroxy-12-oxo-5beta-cholanate + NADPH <-> 3alpha,7alpha,12beta-trihydroxy-5beta-cholanate + NADP(+) in the intracellular. 12beta-hydroxysteroid:NADP+ 12-oxidoreductase (EC 1.1.1.238), no gene assigned.
- 3 H(+) + methyl-1,4-benzoquinone + NADPH <-> methyl-1,4-benzoquinol + NADP(+) in the intracellular. MNXR24265_i (EC 1.6.5.-), encoded by MetaCyc_GCZJ_2034_MONOMER or MetaCyc_GCZJ_2485_MONOMER or MetaCyc_GCZJ_2486_MONOMER or MetaCyc_GCZJ_3322_MONOMER or MetaCyc_GCZJ_5366_MONOMER or MetaCyc_GCZJ_6358_MONOMER or MetaCyc_GCZJ_6392_MONOMER.
- a (1'-hydroxy-3',5'-dioxo-2'-(3''-oxobutanoyl)cyclohexyl)-3,5-dioxohexanethioate-[PKS-acp] + NADPH <-> a (1',5'-dihydroxy-3'-oxo-2'-(3''-oxobutanoyl)cyclohexyl)-3,5-dioxohexanethioate-[PKS-acp] + NADP(+) in the intracellular. MNXR24381_i (EC 1.3.1.-), encoded by MetaCyc_GCZJ_1972_MONOMER or MetaCyc_GCZJ_2521_MONOMER or MetaCyc_GCZJ_3988_MONOMER or MetaCyc_GCZJ_4587_MONOMER or MetaCyc_GCZJ_6363_MONOMER.
- H(+) + a cis,cis-delta11,23-3-oxo-C42:2-[acp] + NADPH <-> a cis,cis-delta11,23-3-hydroxyC42:2-[acp] + NADP(+) in the intracellular. MNXR64075_i (EC 1.1.1.100), encoded by MetaCyc_GCZJ_5622_MONOMER or MetaCyc_GCZJ_6127_MONOMER or MetaCyc_GCZJ_6348_MONOMER.
- H(+) + NADPH + a 3-oxo-dodecanoyl-[acp] <-> a (R)-3-hydroxydodecanoyl-[acp] + NADP(+) in the intracellular. MNXR23874_i (EC 1.1.1.100), encoded by MetaCyc_GCZJ_5622_MONOMER or MetaCyc_GCZJ_6127_MONOMER or MetaCyc_GCZJ_6348_MONOMER.
- H2O + a trans dodec-2-enoyl-[acp] <-> a (R)-3-hydroxydodecanoyl-[acp] in the intracellular. MNXR23875_i (EC 4.2.1.59), no gene assigned.
- H(+) + a cis,cis-delta5,17-3-oxo-C36:2-[acp] + NADPH <-> a cis,cis-delta5,17-3-hydroxyC36:2[acp] + NADP(+) in the intracellular. MNXR64058_i (EC 1.1.1.100), encoded by MetaCyc_GCZJ_5622_MONOMER or MetaCyc_GCZJ_6127_MONOMER or MetaCyc_GCZJ_6348_MONOMER.
- H(+) + a cis,cis-delta17,35-3-oxo-C54:2-[acp] + NADPH <-> a cis,cis-delta17,35-3-hydroxyC54:2-[acp] + NADP(+) in the intracellular. MNXR64025_i (EC 1.1.1.100), encoded by MetaCyc_GCZJ_5622_MONOMER or MetaCyc_GCZJ_6127_MONOMER or MetaCyc_GCZJ_6348_MONOMER.
- H(+) + NADPH + a 3-oxo-decanoyl-[acp] <-> NADP(+) + an (R)-3-hydroxydecanoyl-[acp] in the intracellular. MNXR23871_i (EC 1.1.1.100), encoded by MetaCyc_GCZJ_5622_MONOMER or MetaCyc_GCZJ_6127_MONOMER or MetaCyc_GCZJ_6348_MONOMER.
- H2O + a trans-Δ2-decenoyl-[acp] <-> an (R)-3-hydroxydecanoyl-[acp] in the intracellular. MNXR20342_i (EC 4.2.1.59), no gene assigned.
- H(+) + a cis,cis-delta9,21-3-oxo-C40:2-[acp] + NADPH <-> a cis,cis-delta9,21-3-hydroxyC40:2-[acp] + NADP(+) in the intracellular. MNXR64037_i (EC 1.1.1.100), encoded by MetaCyc_GCZJ_5622_MONOMER or MetaCyc_GCZJ_6127_MONOMER or MetaCyc_GCZJ_6348_MONOMER.
- H(+) + NADPH + a 3-oxo-octanoyl-[acp] <-> a (R)-3-hydroxyoctanoyl-[acp] + NADP(+) in the intracellular. MNXR23868_i (EC 1.1.1.100), encoded by MetaCyc_GCZJ_5622_MONOMER or MetaCyc_GCZJ_6127_MONOMER or MetaCyc_GCZJ_6348_MONOMER.
- H2O + a trans oct-2-enoyl-[acp] <-> a (R)-3-hydroxyoctanoyl-[acp] in the intracellular. MNXR20007_i (EC 4.2.1.59), no gene assigned.
- NADPH + a 3-oxo-behenoyl-[acp] <-> NADP(+) + a (R)-3-hydroxybehenoyl-[acp] in the intracellular. MNXR24442_i (EC 1.1.1.100), encoded by MetaCyc_GCZJ_5622_MONOMER or MetaCyc_GCZJ_6127_MONOMER or MetaCyc_GCZJ_6348_MONOMER.
- H2O + a trans-docos-2-enoyl-[acp] <-> a (R)-3-hydroxybehenoyl-[acp] in the intracellular. MNXR24505_i (EC 4.2.1.-), no gene assigned.
- H(+) + a cis,cis-delta13,31-3-oxo-C50:2-[acp] + NADPH <-> a cis,cis-delta13,31-3-hydroxy C50:2-[acp] + NADP(+) in the intracellular. MNXR64011_i (EC 1.1.1.100), encoded by MetaCyc_GCZJ_5622_MONOMER or MetaCyc_GCZJ_6127_MONOMER or MetaCyc_GCZJ_6348_MONOMER.
- H(+) + a 3-oxo-cis-Δ5-dodecenoyl-[acp] + NADPH <-> a 3R-hydroxy cis Δ5-dodecenoyl-[acp] + NADP(+) in the intracellular. MNXR24130_i (EC 1.1.1.100), encoded by MetaCyc_GCZJ_5622_MONOMER or MetaCyc_GCZJ_6127_MONOMER or MetaCyc_GCZJ_6348_MONOMER.
- a trans-Δ3-cis-Δ5-dodecenoyl-[acp] + H2O <-> a 3R-hydroxy cis Δ5-dodecenoyl-[acp] in the intracellular. MNXR24131_i (EC 4.2.1.59), encoded by MetaCyc_GCZJ_578_MONOMER.
- H(+) + a cis-delta7-3-oxo-C26:1-[acp] + NADPH <-> a cis-delta7-3-hydroxyC26:1-[acp] + NADP(+) in the intracellular. MNXR64052_i (EC 1.1.1.100), encoded by MetaCyc_GCZJ_5622_MONOMER or MetaCyc_GCZJ_6127_MONOMER or MetaCyc_GCZJ_6348_MONOMER.
- H(+) + a cis,cis-delta9,27-3-oxo-C46:2-[acp] + NADPH <-> a cis,cis-delta9,27-3-hydroxyC46:2-[acp] + NADP(+) in the intracellular. MNXR64073_i (EC 1.1.1.100), encoded by MetaCyc_GCZJ_5622_MONOMER or MetaCyc_GCZJ_6127_MONOMER or MetaCyc_GCZJ_6348_MONOMER.
- H(+) + a cis,cis-delta15,27-3-oxo-C46:2-[acp] + NADPH <-> a cis,cis-delta15,27-3-hydroxyC46:2-[acp] + NADP(+) in the intracellular. MNXR64065_i (EC 1.1.1.100), encoded by MetaCyc_GCZJ_5622_MONOMER or MetaCyc_GCZJ_6127_MONOMER or MetaCyc_GCZJ_6348_MONOMER.
- H(+) + a cis,cis-delta19,37-3-oxo-C56:2-[acp] + NADPH <-> a cis,cis-delta19,37-3-hydroxy-C56:2-[acp] + NADP(+) in the intracellular. MNXR64059_i (EC 1.1.1.100), encoded by MetaCyc_GCZJ_5622_MONOMER or MetaCyc_GCZJ_6127_MONOMER or MetaCyc_GCZJ_6348_MONOMER.
- H(+) + a cis-delta13-3-oxo-C32:1-[acp] + NADPH <-> a cis-delta13-3-hydroxyC32:1-[acp] + NADP(+) in the intracellular. MNXR64039_i (EC 1.1.1.100), encoded by MetaCyc_GCZJ_5622_MONOMER or MetaCyc_GCZJ_6127_MONOMER or MetaCyc_GCZJ_6348_MONOMER.
- H(+) + a 3-oxo-petroslinoyl-[acp] + NADPH <-> a (R)-3-hydroxypetroselinoyl-[acp] + NADP(+) in the intracellular. MNXR23888_i (EC 1.1.1.100), encoded by MetaCyc_GCZJ_5622_MONOMER or MetaCyc_GCZJ_6127_MONOMER or MetaCyc_GCZJ_6348_MONOMER.